One subsystem of Path2Models BMID000000141550, a genome-scale metabolic model of Carboxydothermus hydrogenoformans (strain Z-2901 / DSM 6008): 2 reactions and 11 genes.
The model assigns no subsystems; reactions are grouped by the KEGG pathway of their KEGG reaction, so a group may be only a fragment of its pathway. Arrows are two-way because the pipeline did not curate directions.

1. R08035, EC 1.8.99.3
   2,4,6-triaminotoluene ⇌ 2,4-Diamino-6-hydroxylaminotoluene  (intracellular)
   Genes: CHY_2409 or CHY_2410

2. R08034, EC 1.12.7.2, 1.12.99.6, 1.2.7.1, 1.2.7.4, 1.2.99.2, 2.1.1.245
   2,4-Diamino-6-nitrotoluene ⇌ 2,4-Diamino-6-hydroxylaminotoluene  (intracellular)
   Genes: CHY_0034 or CHY_0085 or CHY_0690 or CHY_0691 or CHY_0735 or CHY_0736 or CHY_1824 or CHY_1825 or CHY_1546

Genes: CHY_2409, CHY_2410, CHY_0034, CHY_0085, CHY_0690, CHY_0691, CHY_0735, CHY_0736, CHY_1824, CHY_1825, CHY_1546

Subsystem: Nitrotoluene degradation